One subsystem of phaeogem Thalassiosira pseudonana, a genome-scale metabolic model of Thalassiosira pseudonana: 3 reactions and 18 genes.

1. glucose-6-phosphate isomerase
   α-D-glucose 6-phosphate <-> β-D-fructofuranose 6-phosphate  (cytosol)
   Genes: (THAPSDRAFT_38266) or (THAPSDRAFT_270302) or (THAPSDRAFT_270301) or (THAPSDRAFT_bd780) or (THAPSDRAFT_39973)

2. phosphoglucomutase
   α-D-glucopyranose 1-phosphate <-> D-glucopyranose 6-phosphate  (cytosol)
   Genes: (THAPSDRAFT_25753) or (THAPS_263111) or (THAPSDRAFT_262059) or (THAPSDRAFT_260958) or (THAPSDRAFT_270348) or (THAPSDRAFT_268621)

3. chitin synthetase
   UDP-N-acetyl-α-D-glucosamine + chitin -> UDP + chitin  (cytosol)
   Genes: (THAPSDRAFT_21129) or (THAPSDRAFT_28825 and THAPS_263301 and THAPSDRAFT_262146 and THAPSDRAFT_27836 and THAPS_263298 and THAPSDRAFT_262151)

Subsystem: chitin biosynthesis